One subsystem of iKS1317 (SysBioChalmers/Sco-GEM), a genome-scale metabolic model of Streptomyces coelicolor A3(2): 19 reactions and 18 genes.
The model file names no subsystems; reactions are grouped by the subsystem or pathway that their identifiers have in BiGG, VMH, KEGG or MetaCyc, so a group may be only a fragment of its pathway.

- O-Acetyl-L-homoserine + Hydrogen sulfide <=> Acetate + H+ + L-Homocysteine in the cytoplasm. O-acetylhomoserine (thiol)-lyase (EC 2.5.1.49), encoded by SCBAC36F5.05c [SCO1294] or SCO4958.
- O-Acetyl-L-homoserine + L-Cysteine <=> Acetate + L-Cystathionine + H+ in the cytoplasm. cystathionine gamma-synthase (EC 2.5.1.48), encoded by SCBAC36F5.05c [SCO1294] or SCO4958.
- L-Cystathionine + H2O => 2-Oxobutanoate + L-Cysteine + Ammonium in the cytoplasm. cystathionine g-lyase (EC 4.4.1.1), encoded by SCO3920.
- L-Cysteine + O-Succinyl-L-homoserine => L-Cystathionine + H+ + Succinate in the cytoplasm. O-succinylhomoserine lyase (L-cysteine) (EC 2.5.1.48), encoded by SCBAC36F5.05c [SCO1294] or SCO4958.
- L-Cystathionine + H2O => L-Homocysteine + Ammonium + Pyruvate in the cytoplasm. cystathionine b-lyase (EC 4.4.1.8), encoded by malY [SCO0435] or 3SC5B7.09c [SCO0731].
- S-Adenosyl-L-homocysteine + H2O <=> Adenosine + L-Homocysteine in the cytoplasm. adenosylhomocysteinase (EC 3.3.1.1), encoded by SCO3023.
- L-Homocysteine + L-Serine => L-Cystathionine + H2O in the cytoplasm. cystathionine beta-synthase (EC 4.2.1.22), encoded by SCE25.18c [SCO3077].
- S-Adenosyl-L-methionine + L-Homocysteine => S-Adenosyl-L-homocysteine + H+ + L-Methionine in the cytoplasm. homocysteine S-methyltransferase (EC 2.1.1.10), encoded by mmuM [SCO6137].
- S-Adenosyl-L-methionine + DNA cytosine <=> S-Adenosyl-L-homocysteine + DNA 5-methylcytosine + H+ in the cytoplasm. S-adenosyl-L-methionine:DNA (cytosine-5-)-methyltransferase (EC 2.1.1.37), encoded by SC3D9.12c [SCO6844].
- ATP + H2O + L-Methionine => S-Adenosyl-L-methionine + Phosphate + Diphosphate in the cytoplasm. methionine adenosyltransferase (EC 2.5.1.6), encoded by SCO1476.
- Hydrogen peroxide + L-Methionine => H2O + L-Methionine Sulfoxide in the cytoplasm. methionine oxidation (spontaneous), spontaneous (no gene).
- L-Methionine Sulfoxide + Reduced thioredoxin => H2O + L-Methionine + Oxidized thioredoxin in the cytoplasm. L-methionine-S-oxide reductase (EC 1.8.4.5), encoded by 2SCK31.16 [SCO4956] and (SCO0885 or SCO3889 or SCO5419 or SCO5438).
- Hydrogen peroxide + L-Methionine => H2O + L-methionine-R-sulfoxide in the cytoplasm. methionine oxidation 2 (spontaneous), spontaneous (no gene).
- L-methionine-R-sulfoxide + Reduced thioredoxin => H2O + L-Methionine + Oxidized thioredoxin in the cytoplasm. L-methionine-R-sulfoxide reductase (EC 1.8.4.14), encoded by SC9B1.08 [SCO6061] and (SCO0885 or SCO3889 or SCO5419 or SCO5438).
- 5-Methyltetrahydrofolate + L-Homocysteine => H+ + L-Methionine + 5,6,7,8-Tetrahydrofolate in the cytoplasm. methionine synthase (EC 2.1.1.13), encoded by SCI46.02c [SCO1657].
- L-Homocysteine + 5-Methyltetrahydropteroyltri-L-glutamate => Tetrahydropteroyltri-L-glutamate + L-Methionine in the cytoplasm. 5-methyltetrahydropteroyltriglutamate-homocysteine S-methyltransferase (EC 2.1.1.14), encoded by SCO0985.
- L-Homoserine + Succinyl-CoA => CoA + O-Succinyl-L-homoserine in the cytoplasm. homoserine O-succinyltransferase (EC 2.3.1.46), no gene assigned.
- Hydrogen sulfide + O-Succinyl-L-homoserine => H+ + L-Homocysteine + Succinate in the cytoplasm. O-succinylhomoserine lyase (H2S) (EC 2.5.1.48), encoded by SCBAC36F5.05c [SCO1294] or SCO4958.
- H2O + O-Succinyl-L-homoserine => 2-Oxobutanoate + H+ + Ammonium + Succinate in the cytoplasm. O-succinylhomoserine lyase (elimination) (EC 2.5.1.48), encoded by SCBAC36F5.05c [SCO1294] or SCO4958.

Subsystem: Methionine Metabolism